AGORA2 Escherichia coli 5412: Alanine and aspartate metabolism
Organism: Escherichia coli 5412
14 reactions and 20 genes.

- L-alanine <-> D-alanine in the cytosol. Alanine Racemase (EC 5.1.1.1), encoded by 1005561.3.1611.peg or 1005561.3.4951.peg. Rhea 20252; KEGG R00401; MetaNetX MNXR95693.
- 2 D-alanine + ATP -> ADP + D-Alanyl-D-alanine + H+ + phosphate in the cytosol. D-alanine--D-alanine ligase (EC 6.3.2.4), no gene assigned. MetaNetX MNXR614.
- D-alanine + FAD + H2O -> FADH2 + Ammonium + Pyruvate in the cytosol. D-Amino acid dehydrogenase (EC 1.4.99.1), encoded by EC5412_RS17310 or WP_001266908.1. MetaNetX MNXR82105.
- N-acetyl-L-aspartate(2-) + H2O -> Acetate + L-aspartate in the cytosol. N-Acetyl-L-Aspartate Amidohydrolase (EC 3.5.1.15), encoded by EC5412_RS14075. MetaNetX MNXR101806.
- L-aspartate + ATP + L-citrulline -> AMP + N(omega)-(L-Arginino)succinate + H+ + Diphosphate in the cytosol. Argininosuccinate Synthase (EC 6.3.4.5), encoded by 1005561.3.3943_23.peg. Rhea 10935; KEGG R01954; MetaNetX MNXR95949.
- N(omega)-(L-Arginino)succinate <-> L-arginine + Fumarate in the cytosol. Argininosuccinate Lyase (EC 4.3.2.1), encoded by 1005561.3.1514_25.peg or 1005561.3.4829_26.peg. Rhea 24023; KEGG R01086; MetaNetX MNXR95948.
- L-aspartate + ATP + L-glutamine + H2O -> AMP + L-asparagine + L-glutamate + H+ + Diphosphate in the cytosol. Asparagine Synthase (Glutamine-Hydrolysing) (EC 6.3.5.4), encoded by 1005561.3.775_11.peg. Rhea 12231; KEGG R00578; MetaNetX MNXR96059.
- L-aspartate + ATP + Ammonium <-> ADP + L-asparagine + H+ + phosphate in the cytosol. L Aspartate ammonia ligase ADP forming, encoded by EC5412_RS07445. MetaNetX MNXR93660.
- L-asparagine + H+ + Hydroxylamine <-> L-Aspartylhydroxamate + Ammonium in the cytosol. L-Asparagine:hydroxylamine gamma-aspartyltransferase, encoded by WP_000785835.1.
- L-asparagine + H2O -> L-aspartate + Ammonium in the cytosol. L-Asparagine Amidohydrolase / Cyanoamino Acid Metabolism / Nitrogen Metabolism Ec:3.5.1.1 Ec:3.5.1.38, encoded by 1005561.3.2288_16.peg or 1005561.3.3717_15.peg. MetaNetX MNXR81754.
- L-aspartate + ATP + Ammonium -> AMP + L-asparagine + H+ + Diphosphate in the cytosol. asparagine synthetase (EC 6.3.1.1), encoded by 1005561.3.4609.peg. MetaNetX MNXR81756.
- L-aspartate -> Fumarate + Ammonium in the cytosol. L-aspartase (EC 4.3.1.1), encoded by EC5412_RS01475 or WP_000069437.1. Rhea 16604; KEGG R00490; MetaNetX MNXR96099.
- 2-Oxoglutarate + L-aspartate <-> L-glutamate + Oxaloacetate in the cytosol. Aspartate Transaminase (EC 2.6.1.1), encoded by 1005561.3.1145.peg or 1005561.3.5233.peg. Rhea 21827; KEGG R00355; MetaNetX MNXR96079.
- threo-3-Hydroxy-L-aspartate <-> Ammonium + Oxaloacetate in the cytosol. threo-3-hydroxy-L-aspartate ammonia-lyase, encoded by EC5412_RS21190 or WP_000695041.1.

Genes: 1005561.3.1611.peg, 1005561.3.4951.peg, 1005561.3.1514_25.peg, 1005561.3.4829_26.peg, 1005561.3.3943_23.peg, 1005561.3.775_11.peg, 1005561.3.4609.peg, EC5412_RS07445, EC5412_RS01475, WP_000069437.1, 1005561.3.1145.peg, 1005561.3.5233.peg, EC5412_RS17310, WP_001266908.1, WP_000785835.1, EC5412_RS14075, EC5412_RS21190, WP_000695041.1, 1005561.3.2288_16.peg, 1005561.3.3717_15.peg